A KEGG organism pathway
Organism: Bacillus sp. PVC-6B
Genes are placed on KEGG's reference pathway by orthology. The organism may not use every step.
Only part of this genome's gene assignments is listed here.

Reaction sequence 1 (genes listed for only part of it):
1. D-Ribulose 5-phosphate + Formaldehyde <=> D-arabino-Hex-3-ulose 6-phosphate (R05338, EC 4.1.2.43). Catalysed by 3-hexulose-6-phosphate synthase: hxlA (ACLOAS_11935).
2. D-arabino-Hex-3-ulose 6-phosphate <=> D-Fructose 6-phosphate. Reaction R05339.
3. D-Fructose 6-phosphate => D-Fructose 1,6-bisphosphate. ATP + D-Fructose 6-phosphate <=> ADP + D-Fructose 1,6-bisphosphate (R00756, EC 2.7.1.11). Catalysed by 6-phosphofructokinase 1: pfkA (ACLOAS_13065).
4. D-Fructose 1,6-bisphosphate <=> D-Glyceraldehyde 3-phosphate. Reaction R01068.

Reaction sequence 2:
1. Acetyl-CoA <=> Acetyl phosphate. Acetyl-CoA + Orthophosphate <=> CoA + Acetyl phosphate (R00230, EC 2.3.1.8). Catalysed by phosphate acetyltransferase: pta (ACLOAS_17195).
2. Acetyl phosphate <=> Acetate. ATP + Acetate <=> ADP + Acetyl phosphate (R00315, EC 2.7.2.1). Catalysed by acetate kinase: ACLOAS_13150.

Reaction sequence 3 (genes listed for only part of it):
1. Glycine + Lipoylprotein => [Protein]-S8-aminomethyldihydrolipoyllysine + CO2. Reaction R03425.
2. [Protein]-S8-aminomethyldihydrolipoyllysine + Tetrahydrofolate <=> Dihydrolipoylprotein + 5,10-Methylenetetrahydrofolate + Ammonia (R04125, EC 2.1.2.10). Catalysed by glycine cleavage system T protein (aminomethyltransferase): gcvT (ACLOAS_11210).
3. Dihydrolipoylprotein => Lipoylprotein. Dihydrolipoylprotein + NAD+ <=> Lipoylprotein + NADH + H+ (R03815, EC 1.8.1.4). Catalysed by dihydrolipoyl dehydrogenase: lpdA (ACLOAS_06570), lpdA (ACLOAS_10990).
4. From the substrate of step 2: Glycine + Tetrahydrofolate => Ammonia + 5,10-Methylenetetrahydrofolate. Glycine + Tetrahydrofolate + NAD+ <=> 5,10-Methylenetetrahydrofolate + Ammonia + CO2 + NADH + H+ (R01221, EC 1.4.1.27). Catalysed by dihydrolipoyl dehydrogenase: lpdA; glycine cleavage system T protein (aminomethyltransferase): gcvT.

Reaction sequence 4 (genes listed for only part of it):
1. beta-D-Glucose 6-phosphate => D-Glucono-1,5-lactone 6-phosphate. Reaction R02736 or R10907.
2. D-Glucono-1,5-lactone 6-phosphate => 6-Phospho-D-gluconate. Reaction R02035.
3. 6-Phospho-D-gluconate => D-Ribulose 5-phosphate. 6-Phospho-D-gluconate + NADP+ <=> D-Ribulose 5-phosphate + CO2 + NADPH + H+ (R01528, EC 1.1.1.44). Catalysed by 6-phosphogluconate dehydrogenase: gndA (ACLOAS_10885). Alternatively: 6-Phospho-D-gluconate + NAD+ <=> D-Ribulose 5-phosphate + CO2 + NADH + H+ (R10221, EC 1.1.1.343). Catalysed by 6-phosphogluconate dehydrogenase: gndA.

Further reactions:
* Acetyl-CoA => Malonyl-CoA. ATP + Acetyl-CoA + HCO3- <=> ADP + Orthophosphate + Malonyl-CoA (R00742, EC 6.4.1.2). Catalysed by acetyl-CoA carboxylase, biotin carboxylase subunit: accC (ACLOAS_11095); acetyl-CoA carboxylase carboxyl transferase subunit beta: accD (ACLOAS_13075).
* Fumarate <=> (S)-Malate. (S)-Malate <=> Fumarate + H2O (R01082, EC 4.2.1.2). Catalysed by fumarate hydratase, class II: fumC (ACLOAS_15125).
* Succinate <=> Succinyl-CoA. ATP + Succinate + CoA <=> ADP + Orthophosphate + Succinyl-CoA (R00405, EC 6.2.1.5). Catalysed by succinyl-CoA synthetase alpha subunit: sucD (ACLOAS_07320); succinyl-CoA synthetase beta subunit: sucC (ACLOAS_07315).
* D-Glyceraldehyde 3-phosphate <=> Glycerone phosphate (R01015, EC 5.3.1.1). Catalysed by triosephosphate isomerase (TIM): tpiA (ACLOAS_15575).
* Pyruvate => Oxaloacetate. ATP + Pyruvate + HCO3- <=> ADP + Orthophosphate + Oxaloacetate (R00344, EC 6.4.1.1). Catalysed by pyruvate carboxylase: pyc (ACLOAS_06665).
* Phosphoenolpyruvate => Pyruvate. ATP + Pyruvate <=> ADP + Phosphoenolpyruvate (R00200, EC 2.7.1.40). Catalysed by pyruvate kinase: pyk (ACLOAS_13060).
* Hydrogen peroxide => Oxygen. 2 Hydrogen peroxide <=> Oxygen + 2 H2O (R00009, EC 1.11.1.6). Catalysed by catalase: katX (ACLOAS_18625).
* L-Serine => O-Acetyl-L-serine. L-Serine + Acetyl-CoA <=> O-Acetyl-L-serine + CoA (R00586, EC 2.3.1.30). Catalysed by serine O-acetyltransferase: cysE (ACLOAS_00620).
* Pyruvate => Acetyl-CoA. Pyruvate + CoA + NAD+ <=> Acetyl-CoA + CO2 + NADH + H+ (R00209, EC 1.2.1.104). Catalysed by pyruvate dehydrogenase E1 component subunit beta: pdhB (ACLOAS_06560); dihydrolipoyl dehydrogenase: lpdA.
* 2-Oxoglutarate => Succinyl-CoA. 2-Oxoglutarate + CoA + NAD+ <=> Succinyl-CoA + CO2 + NADH + H+ (R08549, EC 1.2.1.105). Catalysed by 2-oxoglutarate dehydrogenase E1 component: sucA (ACLOAS_09575); dihydrolipoyl dehydrogenase: lpdA.
* L-Serine => Ammonia + Pyruvate. L-Serine <=> Pyruvate + Ammonia (R00220, EC 4.3.1.19). Catalysed by threonine dehydratase: ilvA (ACLOAS_09815).
* Formaldehyde => Formate. Formaldehyde + NAD+ + H2O <=> Formate + NADH + H+ (R00604, EC 1.2.1.46). Catalysed by glutathione-independent formaldehyde dehydrogenase: fdhA (ACLOAS_12025).

The pathway described above: Carbon metabolism - Bacillus sp. PVC-6B
KEGG pathway bapv01200
Class: Pathway map

Modules complete in this genome:
* Formaldehyde assimilation, ribulose monophosphate pathway (M00345)
* Phosphate acetyltransferase-acetate kinase pathway, acetyl-CoA => acetate (M00579)
